Fructose and mannose metabolism in Eggerthella lenta
Subsystem of 84112.3 (emmamglass/PATHGENN), a genome-scale metabolic model of Eggerthella lenta. It holds 7 reactions and 8 genes.
The model file names no subsystems; reactions are grouped by the subsystem or pathway that their identifiers have in BiGG, VMH, KEGG or MetaCyc, so a group may be only a fragment of its pathway.
The model names genes by KEGG entries, such as ele:Elen_1230. These are probably homologs, not this organism's own genes.

1. D-Fructose 1-phosphate D-glyceraldehyde-3-phosphate-lyase, EC 4.1.2.13
   D-fructose-1-phosphate ⇌ Glycerone-phosphate + D-Glyceraldehyde  (cytosol)
   Genes: ele:Elen_1230 or ele:Elen_2983

2. L-Rhamnulose-1-phosphate lactaldehyde-lyase, EC 4.1.2.19
   L-Rhamnulose 1-phosphate ⇌ L-Lactaldehyde + Glycerone-phosphate  (cytosol)
   Genes: ele:Elen_1116

3. D-Allose-6-Phosphate Aldose-Ketose-Isomerase, EC 5.3.1.-
   D-Allose 6-phosphate ⇌ Allulose 6-phosphate  (cytosol)
   Genes: ele:Elen_1034

4. L-fucose:NAD+ 1-oxidoreductase, EC 1.1.1.122
   L-Fucose + NAD ⇌ L-Fucono-1,5-lactone + NADH + H+  (cytosol)
   Genes: cfh:C1707_22945

5. Diphosphate:Beta-D-Fructose-6-Phosphate 1-Phosphotransferase, EC 2.7.1.90
   PPi + 6-O-phosphonato-beta-D-fructofuranose ⇌ Phosphate + H+ + 1,6-di-O-phosphonato-beta-D-fructofuranose  (cytosol)
   Genes: ele:Elen_2735

6. beta-D-Fructan fructohydrolase, EC 3.2.1.80
   Levan + H2O ⇌ D-Fructose  (cytosol)
   Genes: marf:CJ739_2575

7. Mannose-1-Phosphate Guanylyltransferase, EC 2.7.7.13
   D-Mannose1-phosphate + GTP → PPi + GDP-mannose  (cytosol)
   Genes: ful:C4N20_04100

Genes: ele:Elen_1230, ele:Elen_2983, ele:Elen_1034, cfh:C1707_22945, ele:Elen_1116, ele:Elen_2735, marf:CJ739_2575, ful:C4N20_04100